One subsystem of AGORA2 Salmonella enterica subsp enterica serovar Gallinarum str 9184, a genome-scale metabolic model of Salmonella enterica subsp enterica serovar Gallinarum str 9184, version 2.01: 45 reactions and 40 genes.

1. alcophosphamide:NAD+ oxidoreductase
   Aldophosphamide + H+ + NADH <=> Alcophosphamide + NAD+  (cytosol)
   Genes: WP_000152555.1 or SEEG9184_RS13895 or SEEG9184_RS12885 or WP_000645181.1 or SEEG9184_RS21570 or WP_000864922.1

2. 2-carboxybenzaldehyde dehydrogenase
   H2O + NAD+ + o-Formylbenzoic acid <=> 2 H+ + NADH + Phthalate  (cytosol)
   Genes: SEEG9184_RS01550 or WP_000799943.1

3. 2-Hydroxy-6-oxo-6-(2-carboxyphenyl)-hexa-2,4-dienoate hydrolase
   2-Hydroxy-6-oxo-6-(2-carboxyphenyl)-hexa-2,4-dienoate + H2O <=> H+ + 2-Oxopent-4-enoate + Phthalate  (cytosol)
   Genes: SEEG9184_RS10250

4. 2-Hydroxy-6-oxo-(2-aminophenyl)-hexa-2,4-dienoate benzoylhydrolase
   2-Hydroxy-6-oxo-(2-aminophenyl)-hexa-2,4-dienoate + H2O <=> anthranilate + H+ + 2-Oxopent-4-enoate  (cytosol)
   Genes: SEEG9184_RS10250

5. 2-Hydroxy-6-oxo-octa-2,4-dienoate acylhydrolase
   2-Hydroxy-6-oxo-octa-2,4-dienoate + H2O <=> H+ + 2-Oxopent-4-enoate + Propionate  (cytosol)
   Genes: SEEG9184_RS10250

6. Cyclohexylamine:oxygen oxidoreductase (deaminating)
   Cyclohexylamine + H2O + O2 => Cyclohexanone + Hydrogen peroxide + Ammonium  (cytosol)
   Genes: WP_000989189.1 or SEEG9184_RS07365

7. cyclohexane-1,2-dione acylhydrolase (decyclizing)
   6-Oxohexanoate + H+ <=> Cyclohexan-1,2-dione + H2O  (cytosol)
   Genes: SEEG9184_RS09550

8. Cyanohydrin benzaldehyde-lyase
   Cyanohydrin <=> hydrogen cyanide + Ketone  (cytosol)
   Genes: WP_001186140.1

9. cis-2-Chloro-4-carboxymethylenebut-2-en-1,4-olide cis-trans-isomerase
   cis-2-Chlorodienelactone <=> trans-2-Chlorodienelactone  (cytosol)
   Genes: WP_000781188.1 or SEEG9184_RS09555

10. cis-3-Chloro-2-propene-1-ol:NAD+ oxidoreductase
   cis-3-Chloro-2-propene-1-ol + NAD+ <=> cis-3-Chloroallyl aldehyde + H+ + NADH  (cytosol)
   Genes: SEEG9184_RS21570 or WP_000864922.1 or WP_000152555.1 or SEEG9184_RS13895 or SEEG9184_RS12885 or WP_000645181.1

11. Cephalosporin-C acetylhdrolase
   Cephalosporin C + H2O <=> Acetate + Deacetylcephalosporin C + H+  (cytosol)
   Genes: WP_000213962.1

12. 2,2-Dialkylglycine carboxylyase(amino-transferring)
   2,2-Dialkylglycine + 2 H+ + Pyruvate <=> L-alanine + CO2 + Dialkyl ketone  (cytosol)
   Genes: WP_000780207.1

13. Malonyl-CoA:3,4-dichloroaniline N-malonyltransferase
   3,4-Dichloroaniline + Malonyl-CoA <=> N-(3,4-Dichlorophenyl)-malonamate + CoA  (cytosol)
   Genes: WP_000200322.1 or SEEG9184_RS12965

14. Dichloromethane chloride-lyase (chloride-hydrolysing)
   Dichloromethane + H2O <=> 2 Hydrochloric Acid + formaldehyde  (cytosol)
   Genes: SEEG9184_RS03530 or WP_000281721.1 or SEEG9184_RS04785

15. formaldehyde:NAD+ oxidoreductase (mycothiol-formylating)
   formaldehyde + Mycothiol + NAD+ <=> H+ + NADH + S-Formylmycothiol  (cytosol)
   Genes: WP_000799943.1 or SEEG9184_RS01550

16. 5,6-dihydro-5-fluorouracil amidohydrolase
   5,6-Dihydro-5-fluorouracil + H2O <=> alpha-Fluoro-beta-ureidopropionic acid + H+  (cytosol)
   Genes: SEEG9184_RS07990

17. 5-deoxy-5-fluorocytidine aminohydrolase
   5-Deoxy-5-fluorocytidine + H2O + H+ <=> 5-Deoxy-5-fluorouridine + Ammonium  (cytosol)
   Genes: SEEG9184_RS18050

18. N-Formimino-L-aspartate iminohydrolase
   H2O + N-Formimino-L-aspartate <=> N-Formyl-L-aspartate + Ammonium  (cytosol)
   Genes: SEEG9184_RS18130

19. ATP:5-fluorodeoxyuridine 5-phosphotransferase
   5-Fluorodeoxyuridine + ATP <=> 5-Fluorodeoxyuridine monophosphate + ADP  (cytosol)
   Genes: WP_001173665.1

20. ATP:5-fluorouridine 5-phosphotransferase
   5-Fluorouridine + ATP <=> 5-Fluorouridine monophosphate + ADP  (cytosol)
   Genes: SEEG9184_RS05935 or WP_000806786.1

21. 5-fluorouridine monophosphate:diphosphate phospho-alpha-D-ribosyl-transferase
   5-Fluorouracil + H+ + 5-Phospho-alpha-D-ribose 1-diphosphate <=> 5-Fluorouridine monophosphate + Diphosphate  (cytosol)
   Genes: SEEG9184_RS08615 or WP_001675223.1

22. ATP:guanidinoethyyl-methyl-phosphate phosphotransferase
   ATP + Guanidinoethyl methyl phosphate <=> ADP + H+ + N-Phosphoguanidinoethyl methyl phosphate  (cytosol)
   Genes: SEEG9184_RS07855

23. Trichloroethanol:NAD+ Oxidoreductase, EC 1.1.1.1
   Chloral Hydrate + H+ + NADH => Trichloroethanol + H2O + NAD+  (cytosol)
   Genes: SEEG9184_RS21570 or WP_000864922.1 or WP_000152555.1 or SEEG9184_RS13895 or SEEG9184_RS12885 or WP_000645181.1

24. 4-Hydroxymethylsalicylaldehyde: NAD+ Oxidoreductase
   2-Hydroxy-4-hydroxymethyl-benzaldehyde + H2O + NAD+ <=> 4-Hydroxymethylsalicylate + 2 H+ + NADH  (cytosol)
   Genes: WP_000799943.1 or SEEG9184_RS01550

25. 1-Hydroxy-2-naphthaldehyde: NAD+ Oxidoreductase
   1-Hydroxy-2-naphthaldehyde + H2O + NAD+ <=> 1-Hydroxy-2-naphthoate + 2 H+ + NADH  (cytosol)
   Genes: WP_000799943.1 or SEEG9184_RS01550

26. 2-hydroxy-6-oxocyclohexane-1-carbonyl-CoA hydrolase (decyclizing)
   6-Oxo-2-hydroxycyclohexane-1-carboxyl-CoA + H2O <=> 3-Hydroxypimelyl-CoA + H+  (cytosol)
   Genes: WP_000425484.1 or SEEG9184_RS09460

27. 6-oxocyclohex-1-ene-1-carbonyl-CoA hydrolase (decyclizing)
   6-Ketoxycyclohex-1-ene-1-carboxyl-CoA + 2 H2O <=> 3-Hydroxypimelyl-CoA + H+  (cytosol)
   Genes: SEEG9184_RS10250

28. 4-hydroxy-5-phenyltetrahydro-1,3-oxazin-2-one:NAD+ oxidoreductase
   4-Hydroxy-5-phenyltetrahydro-1,3-oxazin-2-one + NAD+ <=> 5-Phenyl-1,3-oxazinane-2,4-dione + H+ + NADH  (cytosol)
   Genes: SEEG9184_RS21570 or WP_000864922.1 or SEEG9184_RS13895 or WP_000152555.1 or WP_000645181.1 or SEEG9184_RS12885

29. 3-Isopropylbut-3-enoyl-CoA thioesterase
   3-Isopropylbut-3-enoyl-CoA + H2O <=> 3-Isopropylbut-3-enoic acid + CoA + 2 H+  (cytosol)
   Genes: WP_000425484.1 or SEEG9184_RS09460

30. 4-Isopropenyl-2-oxy-cyclohexanecarboxyl-CoA Hydrolase
   4-Isopropenyl-2-ketocyclohexane-1-carboxyl-CoA + H2O <=> 3-Isopropenylpimelyl-CoA + H+  (cytosol)
   Genes: SEEG9184_RS10250

31. 2-Ketocyclohexane-1-carboxyl-CoA Hydrolase
   2-Oxocyclohexane-1-carbonyl-CoA + H2O <=> 2 H+ + Pimeloyl-CoA  (cytosol)
   Genes: WP_000425484.1 or SEEG9184_RS09460

32. ATP:5-methyldeoxycytidine-5-phosphate phosphotransferase
   ATP + Deoxy-5-methylcytidylate <=> 5-Methyldeoxycytidine diphosphate + ADP  (cytosol)
   Genes: WP_000224567.1

33. 3-Methylsalicylaldehyde: NAD+ Oxidoreductase
   H2O + 2-Hydroxy-3-methylbenzaldehyde + NAD+ <=> 3-Methylsalicylate + 2 H+ + NADH  (cytosol)
   Genes: SEEG9184_RS01550 or WP_000799943.1

34. 1-Naphthaldehyde: NAD+ Oxidoreductase
   1-Naphthaldehyde + H2O + NAD+ <=> alpha-Naphthoic acid + 2 H+ + NADH  (cytosol)
   Genes: SEEG9184_RS01550 or WP_000799943.1

35. 2-Naphthaldehyde: NAD+ Oxidoreductase
   2-Naphthaldehyde + H2O + NAD+ <=> beta-Naphthoic acid + 2 H+ + NADH  (cytosol)
   Genes: WP_000799943.1 or SEEG9184_RS01550

36. 6-Oxo-2-hydroxy-7-(4-chlorophenyl)-3,8,8-trichloroocta-2E,4E,7E-trienoate hydrolase
   6-Oxo-2-hydroxy-7-(4-chlorophenyl)-3,8,8-trichloroocta-2E,4E,7E- trienoate + H2O <=> 2-(4-Chlorophenyl)-3,3-dichloropropenoate + H+ + 2-Hydroxy-3-chloropenta-2,4-dienoate  (cytosol)
   Genes: SEEG9184_RS10250

37. Penicillin hydrolase
   H2O + Penicillin <=> H+ + Penicilloic acid  (cytosol)
   Genes: SEEG9184_RS07990

38. Penicillin G Hydrolase
   H2O + Penicillin G => Benzylpenicilloic acid + H+  (cytosol)
   Genes: SEEG9184_RS07990

39. Paraoxon Hydrolase
   H2O + Paraoxon <=> 4-nitrophenolate + Diethylphosphoric acid + H+  (cytosol)
   Genes: WP_001675137.1 or SEEG9184_RS18620

40. Parathion Hydrolase
   H2O + Parathion <=> 4-nitrophenolate + Diethylthiophosphoric acid + H+  (cytosol)
   Genes: WP_001675137.1 or SEEG9184_RS18620

41. 2-phenyl-1,3-propanediol monocarbamate:NAD+ oxidoreductase
   2-Phenyl-1,3-propanediol monocarbamate + NAD+ <=> 3-Carbamoyl-2-phenylpropionaldehyde + H+ + NADH  (cytosol)
   Genes: WP_000645181.1 or SEEG9184_RS12885 or WP_000152555.1 or SEEG9184_RS13895 or WP_000864922.1 or SEEG9184_RS21570

42. Styrene-oxide isomerase
   Styrene oxide <=> phenylacetaldehyde  (cytosol)
   Genes: WP_071590449.1

43. trans-3-Chloro-2-propene-1-ol:NAD+ oxidoreductase
   NAD+ + trans-3-Chloro-2-propene-1-ol <=> H+ + NADH + trans-3-Chloroallyl aldehyde  (cytosol)
   Genes: WP_000864922.1 or SEEG9184_RS21570 or WP_000645181.1 or SEEG9184_RS12885 or SEEG9184_RS13895 or WP_000152555.1

44. 6-thioinosine 5-monophosphate:NAD+ oxidoreductase
   6-Thioinosine 5-monophosphate + H2O + NAD+ <=> 6-Thioxanthine 5-monophosphate + H+ + NADH  (cytosol)
   Genes: WP_001132127.1

45. ATP:viomycin O-phosphotransferase
   ATP + Viomycin <=> ADP + H+ + O-Phosphoviomycin  (cytosol)
   Genes: WP_000002900.1 or SEEG9184_RS22755

Genes: WP_000152555.1, SEEG9184_RS13895, SEEG9184_RS12885, WP_000645181.1, SEEG9184_RS21570, WP_000864922.1, SEEG9184_RS01550, WP_000799943.1, WP_000989189.1, SEEG9184_RS07365, SEEG9184_RS09550, WP_001186140.1, WP_000781188.1, SEEG9184_RS09555, WP_000213962.1, WP_000780207.1, WP_000200322.1, SEEG9184_RS12965, SEEG9184_RS03530, WP_000281721.1, SEEG9184_RS04785, SEEG9184_RS07990, SEEG9184_RS18050, SEEG9184_RS18130, WP_001173665.1, SEEG9184_RS05935, WP_000806786.1, SEEG9184_RS08615, WP_001675223.1, SEEG9184_RS07855, SEEG9184_RS10250, WP_000425484.1, SEEG9184_RS09460, WP_000224567.1, WP_001675137.1, SEEG9184_RS18620, WP_071590449.1, WP_001132127.1, WP_000002900.1, SEEG9184_RS22755

Subsystem: Xenobiotics metabolism